Cardiolipin Biosynthesis CL(16:1(11Z)/20:0/16:1(9Z)/20:0) (PW012777)

Organism: Saccharomyces cerevisiae S288C
Source: YMDB

Reactions of these enzymes among the pathway's metabolites
1. PA(16:1(11Z)/20:0) + Hydrogen Ion + Cytidine triphosphate => Pyrophosphate + CDP-DG(16:1(11Z)/20:0); enzyme: Phosphatidate cytidylyltransferase (CDS1), Phosphatidate cytidylyltransferase, mitochondrial (TAM41)
2. CDP-DG(16:1(11Z)/20:0) + Glycerol 3-phosphate => PGP(16:1(11Z)/20:0) + Hydrogen Ion + Cytidine monophosphate; enzyme: CDP-diacylglycerol--glycerol-3-phosphate 3-phosphatidyltransferase (PGS1)
3. PGP(16:1(11Z)/20:0) + Water => Phosphate + PG(16:1(11Z)/20:0); enzyme: Phosphatidylglycerophosphatase GEP4, mitochondrial (GEP4)
4. PG(16:1(11Z)/20:0) + CDP-DG(16:1(9Z)/20:0) => Cytidine monophosphate + Hydrogen Ion + CL(16:1(11Z)/20:0/16:1(9Z)/20:0); enzyme: Cardiolipin synthase (CRD1)
5. CL(16:1(11Z)/20:0/16:1(9Z)/20:0) => 1-MLCL(0:0/16:0/16:0/16:0); enzyme: Cld1p (N1P9W4)
6. 2-MLCL(16:0/16:0/16:0/0:0) => CL(16:1(11Z)/20:0/16:1(9Z)/20:0); enzyme: Taz1p (N1NWI7)

Proteins
Probable 1-acyl-sn-glycerol-3-phosphate acyltransferase (SLC1, YDL052C, P33333); Glycerol-3-phosphate O-acyltransferase 1 (GPT1, YBL011W, P32784); Glycerol-3-phosphate O-acyltransferase 2 (GPT2, YKR067W, P36148); Lysophospholipid acyltransferase (ALE1, YOR175C, Q08548); CDP-diacylglycerol--glycerol-3-phosphate 3-phosphatidyltransferase (PGS1, YCL004W, P25578); Phosphatidate cytidylyltransferase (CDS1, YBR029C, P38221); Cardiolipin synthase (CRD1, YDL142C, Q07560); Lipase 5 (TGL5, YOR081C, Q12043); Lipase 4 (TGL4, YKR089C, P36165); Phosphatidylglycerophosphatase GEP4, mitochondrial (GEP4, YHR100C, P38812); Taz1p (N1NWI7); Cld1p (N1P9W4); Mitochondrial distribution and morphology protein 35 (MDM35, YKL053C-A, O60200); Mitochondrial distribution and morphology protein 10 (MDM10, YAL010C, P18409); Maintenance of mitochondrial morphology protein 1 (MMM1, YLL006W, P41800); Mitochondrial distribution and morphology protein 34 (MDM34, YGL219C, P53083); Phosphatidate cytidylyltransferase, mitochondrial (TAM41, YGR046W, P53230); Protein UPS1, mitochondrial (UPS1, YLR193C, Q05776); Lysophosphatidic acid:oleoyl-CoA acyltransferase 1 (LOA1, YPR139C, Q06508); Mitochondrial distribution and morphology protein 12 (MDM12, YOL009C, Q92328)

Metabolites
Coenzyme A; Glycerol 3-phosphate; Pyrophosphate; LPA(16:0/0:0); Cytidine triphosphate; Palmityl-CoA; Dihydroxyacetone phosphate; Cytidine monophosphate; NADPH; NADP; hexadec-2-enoyl-CoA; palmitoyl-CoA; hydron; water; phosphate; PA(16:0/16:1(9Z)); CL(16:1(11Z)/20:0/16:1(9Z)/20:0); 1-MLCL(0:0/16:0/16:0/16:0); 2-MLCL(16:0/16:0/16:0/0:0); CDP-DG(16:1(11Z)/20:0); CDP-DG(16:1(9Z)/20:0); PA(16:1(11Z)/20:0); PGP(16:1(11Z)/20:0); PG(16:1(11Z)/20:0); Glycerone phosphate